De Novo Triacylglycerol Biosynthesis TG(21:0/21:0/a-25:0) (SMP0102248, PW103288)

Organism: Mus musculus
Category: Metabolic

Summary:
A triglyceride (TG, triacylglycerol, TAG, or triacylglyceride) is an ester derived from glycerol and three fatty acids. Triglycerides are the main constituents of body fat in humans and other animals, as well as vegetable fat. They are also present in the blood to enable the bidirectional transference of adipose fat and blood glucose from the liver, and are a major component of human skin oils (Wikipedia). De novo biosynthesis of triglycerides is also known as the phosphatidic acid pathway, and it is mainly associated with the liver and adipose tissue. All membrane-localized enzymes are coloured dark green in the image. First, dihydroxyacetone phosphate (or glycerone phosphate) from glycolysis is used by the cytosolic enzyme glycerol-3-phosphate dehydrogenase [NAD(+)] to synthesize sn-glycerol 3-phosphate. Second, the mitochondrial outer membrane enzyme glycerol-3-phosphate acyltransferase esterifies an acyl-group to the sn-1 position of sn-glycerol 3-phosphate to form 1-acyl-sn-glycerol 3-phosphate (lysophosphatidic acid or LPA). The next three steps are localized to the endoplasmic reticulum membrane. The enzyme 1-acyl-sn-glycerol-3-phosphate acyltransferase converts LPA into phosphatidic acid (1,2-diacyl-sn-glycerol 3-phosphate) by esterifying an acyl-group to the sn-2 position of the glycerol backbone. Next, magnesium-dependent phosphatidate phosphatase catalyzes the conversion of phosphatidic acid into diacylglycerol. Last, the enzyme diacylglycerol O-acyltransferase synthesizes triacylglycerol from diacylglycerol and a fatty acyl-CoA.

Reactions:
1. NADH + Dihydroxyacetone phosphate + Hydrogen Ion => NAD + Glycerol 3-phosphate; catalyst: Glycerol-3-phosphate dehydrogenase [NAD(+)], cytoplasmic (Gpd1)
2. Heneicosanoyl-CoA + Glycerol 3-phosphate => Coenzyme A + LPA(21:0/0:0); catalyst: Glycerol-3-phosphate acyltransferase 1, mitochondrial (Gpam)
3. Transport: LPA(21:0/0:0) [Mitochondrial Outer Membrane] => LPA(21:0/0:0) [Endoplasmic Reticulum Membrane]
4. Heneicosanoyl-CoA + LPA(21:0/0:0) => Coenzyme A + PA(21:0/21:0); catalyst: 1-acyl-sn-glycerol-3-phosphate acyltransferase beta (Agpat2)
5. Water + PA(21:0/21:0) => Phosphate + DG(21:0/21:0/0:0); catalyst: Phosphatidate phosphatase LPIN1 (Lpin1)
6. Anteisopentacosanoyl-CoA + DG(21:0/21:0/0:0) => Coenzyme A + TG(21:0/21:0/a-25:0); catalyst: Diacylglycerol O-acyltransferase 1 (Dgat1)

Linked pathways:
Glycolysis via Dihydroxyacetone phosphate

Proteins:
Diacylglycerol O-acyltransferase 1 (Dgat1, Q9Z2A7); Glycerol-3-phosphate acyltransferase 1, mitochondrial (Gpam, Q61586); Phosphatidate phosphatase LPIN1 (Lpin1, Q91ZP3); 1-acyl-sn-glycerol-3-phosphate acyltransferase beta (Agpat2, Q8K3K7); Glycerol-3-phosphate dehydrogenase [NAD(+)], cytoplasmic (Gpd1, P13707)

Metabolites:
Anteisopentacosanoyl-CoA; Coenzyme A; DG(21:0/21:0/0:0); Dihydroxyacetone phosphate; Glycerol 3-phosphate; Heneicosanoyl-CoA; Hydrogen Ion; LPA(21:0/0:0); NAD; NADH; PA(21:0/21:0); Phosphate; TG(21:0/21:0/a-25:0); Water